Parvimonas micra ATCC 33270 (cgj-tang/MAMBO_MCMC_run): Terpenoid backbone biosynthesis
Organism: Parvimonas micra ATCC 33270
4 reactions and 1 gene.
The model file names no subsystems; reactions are grouped by the subsystem or pathway that their identifiers have in BiGG, VMH, KEGG or MetaCyc, so a group may be only a fragment of its pathway.

1. 4-hydroxy-3-methylbut-2-enyl diphosphate reductase (NADP), reversible (DMPPS2r), EC 1.17.1.2
   1-hydroxy-2-methyl-2-(E)-butenyl 4-diphosphate + proton + Nicotinamide adenine dinucleotide phosphate - reduced <=> Dimethylallyl diphosphate + Water + Nicotinamide adenine dinucleotide phosphate  (cytosol)

2. 1-deoxy-D-xylulose reductoisomerase, reversible (DXPRIr), EC 1.1.1.267
   1-deoxy-D-xylulose 5-phosphate + proton + Nicotinamide adenine dinucleotide phosphate - reduced <=> 2-C-methyl-D-erythritol 4-phosphate + Nicotinamide adenine dinucleotide phosphate  (cytosol)

3. geranylgeranyltranstransferase (GGTT), EC 2.5.1.81
   2-trans,6-trans,10-trans-geranylgeranyl diphosphate(3-) + Isopentenyl diphosphate => all-trans-Pentaprenyl diphosphate + Diphosphate  (cytosol)
   Genes: 0000000.0.peg.1292

4. trans-pentaprenyltranstransferase (PPTT), EC 2.5.1.90
   Isopentenyl diphosphate + all-trans-Pentaprenyl diphosphate => all-trans-Hexaprenyl diphosphate + Diphosphate  (cytosol)
   Genes: 0000000.0.peg.1292